blankName (QuantitativeBiology/ai-hackathon-humangem): Vitamin A metabolism
Organism: Homo sapiens
10 reactions and 8 genes.

1. Lecithin Retinol Acyltransferase
   PC-LD pool + retinol → 2-lysolecithin pool + retinyl-ester  (cytosol)
   Genes: LRAT
   Evidence: PMID 14596594, 1503811, 15474300

2. Lecithin Retinol Acyltransferase (11-Cis), EC 1.14.14.1
   11-cis-retinol + PC-LD pool → 2-lysolecithin pool + retinyl-ester  (cytosol)
   Evidence: PMID 1503811

3. Lecithin Retinol Acyltransferase (9-Cis), EC 5.4.99.7
   9-cis-retinol + PC-LD pool → 2-lysolecithin pool + Fatty Acid 9-Cis-Retinol  (cytosol)
   Evidence: PMID 1503811

4. Retinol Dehydrogenase (9-Cis, NADPH), EC 1.1.1.105
   9-cis-retinol + NADP+ → 9-cis-retinal + H+ + NADPH  (cytosol)
   Genes: RDH11 or RDH8 or RDH12 or RDH13 or SDR16C5 or RDH14
   Evidence: PMID 12226107, 12372410, 12435598, 1503811, 15258582, 15322982

5. MAR02993, EC 2.5.1.18
   9-cis-retinal + H+ + NADPH + O2 → 4-OH-retinal + H2O + NADP+  (cytosol)
   Evidence: PMID 9647871

6. MAR02960, EC 2.5.1.18
   11-cis-retinal + H+ + NADPH + O2 → 4-OH-9-cis-retinal + H2O + NADP+  (cytosol)
   Evidence: PMID 9647871

7. Glucuronosyltransferase, EC 2.4.1.17
   UDP-glucuronate + Rac-5,6-Epoxy-Retinoate → rac-5,6-epoxy-retinoyl-beta-D-glucuronide + UDP  (cytosol)
   Genes: UGT1A1
   Evidence: PMID 10702251

8. MAR03036, EC 1.14.99.1
   H2O + 2 NAD+ + Vitamin A2 ⇌ 3 H+ + 2 NADH + All-Trans-3,4-Didehydroretinoate  (cytosol)
   Evidence: PMID 9647871

9. MAR03041, EC 2.1.1.6
   13,14-Epoxy-Retinol ⇌ 14-Hydroxy-4,14-Retro-Retinol  (cytosol)
   Evidence: PMID 9647871

10. MAR03131
   H2O + 13,14-Epoxy-Retinol ⇌ 13,14-Dihydroxy-Retinol  (cytosol)
   Evidence: PMID 7642543